One subsystem of Rhodosporidium toruloides-GEM_v1.3.0 (ranaabarghout/kinGEMs), a genome-scale metabolic model of Rhodotorula toruloides NP11: 12 reactions and 8 genes.
The model file names no subsystems; reactions are grouped by the subsystem or pathway that their identifiers have in BiGG, VMH, KEGG or MetaCyc, so a group may be only a fragment of its pathway.

1. (R,R)-butanediol dehydrogenase, EC 1.1.1.4
   (R,R)-2,3-butanediol + NAD -> (R)-acetoin + H+ + NADH  (cytoplasm)
   Genes: RHTO_04102
   Note: Included by getModelFromHomology

2. (R)-Acetoin:NAD+ oxidoreductase, EC 1.1.1.303
   (R)-acetoin + NAD -> H+ + NADH + diacetyl  (cytoplasm)
   Genes: RHTO_04102
   Note: Included by getModelFromHomology

3. 2-aceto-2-hydroxybutanoate synthase, EC 2.2.1.6
   2-oxobutanoate + H+ + pyruvate -> (S)-2-acetyl-2-hydroxybutanoate + CO2  (mitochondrion)
   Genes: (RHTO_03988 and RHTO_03298) or RHTO_03298
   Note: Included by getModelFromHomology

4. acetolactate synthase, EC 2.2.1.6
   H+ + 2 pyruvate -> 2-acetyllactic acid + CO2  (mitochondrion)
   Genes: (RHTO_03988 and RHTO_03298) or RHTO_03298
   Note: Included by getModelFromHomology

5. acetyl-CoA C-acetyltransferase, EC 2.3.1.9
   2 acetyl-CoA -> acetoacetyl-CoA + CoA  (cytoplasm)
   Genes: RHTO_02048
   Note: Included by getModelFromHomology

6. hydroxymethylglutaryl CoA synthase, EC 2.3.3.10
   acetoacetyl-CoA + acetyl-CoA + H2O -> 3-hydroxy-3-methylglutaryl-CoA + CoA + H+  (cytoplasm)
   Genes: RHTO_02305
   Note: Included by getModelFromHomology

7. acetyl-CoA C-acetyltransferase, EC 2.3.1.9
   2 acetyl-CoA -> acetoacetyl-CoA + CoA  (mitochondrion)
   Genes: RHTO_02048
   Note: Included by getModelFromHomology

8. hydroxymethylglutaryl CoA synthase, EC 2.3.3.10
   acetoacetyl-CoA + acetyl-CoA + H2O -> 3-hydroxy-3-methylglutaryl-CoA + CoA + H+  (mitochondrion)
   Genes: RHTO_02305
   Note: Included by getModelFromHomology

9. Probable diacetyl reductase [(R)-acetoin forming] 2 (EC 1.1.1.303)
   NAD [nucleus] + (R)-acetoin [nucleus] -> H+ [cytoplasm] + diacetyl [nucleus] + NADH [nucleus]
   Genes: RHTO_04102
   Note: Included by getModelFromHomology

10. 4-aminobutyrate transaminase, EC 2.6.1.19
   2-oxoglutarate + gamma-aminobutyrate -> L-glutamate + succinic semialdehyde  (cytoplasm)
   Genes: RHTO_00202
   Note: Included by getModelFromHomology

11. glutamate decarboxylase, EC 4.1.1.15
   H+ + L-glutamate -> CO2 + gamma-aminobutyrate  (cytoplasm)
   Genes: RHTO_01440
   Note: Included by getModelFromHomology

12. succinate-semialdehyde dehydrogenase (NADP), EC 1.2.1.16
   H2O + NADP(+) + succinic semialdehyde -> 2 H+ + NADPH + succinate  (cytoplasm)
   Genes: RHTO_02062
   Note: Included by getModelFromHomology

Subsystem: Butanoate metabolism